One subsystem of SRR9205684.asm1 (Gibbons-Lab/2021_microbiome_course_data), a genome-scale metabolic model of an organism or community that the file does not name: 17 reactions and 26 genes.
The model file names no subsystems; reactions are grouped by the subsystem or pathway that their identifiers have in BiGG, VMH, KEGG or MetaCyc, so a group may be only a fragment of its pathway.

1. 3-sulfino-alanine transaminase (irreversible), EC 2.6.1.1
   3-Sulfino-L-alanine + 2-Oxoglutarate + H+ <-> 3-Sulfinopyruvate + L-Glutamate  (cytosol)
   Genes: k141_66_45 or k141_96_7

2. Alanyl aminopeptidase (cys-gly), EC 3.4.11.1, 3.4.11.2, 3.4.11.23, 3.4.13.-, 3.4.13.18
   Cys Gly + H2O -> L-Cysteine + Glycine  (cytosol)
   Genes: k141_131_93 or k141_44_43 or k141_46_32 or (k141_1_11 and k141_78_45)

3. Cysteine Desulfhydrase, EC 4.4.1.1, 4.4.1.28, 4.4.1.8
   L-Cysteine + H2O -> Hydrogen sulfide + Ammonium + Pyruvate  (cytosol)
   Genes: k141_100_143 or k141_46_11 or k141_94_75 or k141_94_76

4. Cysteine synthase, EC 2.5.1.47, 2.5.1.65
   O-Acetyl-L-serine + Hydrogen sulfide -> Acetate + L-Cysteine + H+  (cytosol)
   Genes: k141_115_13 or k141_46_11

5. Cysteine desulfurase
   L-Cysteine <-> L-Alanine + Sulfur  (cytosol)
   Genes: k141_92_36

6. Cysteine transaminase, EC 2.6.1.1, 2.6.1.3
   2-Oxoglutarate + L-Cysteine -> L-Glutamate + Mercaptopyruvate  (cytosol)
   Genes: k141_66_185 or k141_66_45 or k141_96_7

7. Cysteine synthase, EC 2.5.1.47, 2.5.1.65
   O-Acetyl-L-serine + Hydrogen sulfide -> Acetate + L-Cysteine + H+  (cytosol)
   Genes: k141_115_13

8. ASPA2
   3-Sulfino-L-alanine + 2-Oxoglutarate + H+ -> 3-Sulfinopyruvate + L-Glutamate  (cytosol)
   Genes: k141_66_45

9. Sulfate adenyltransferase, EC 2.7.7.4
   ATP + GTP + H2O + Sulfate -> Adenosine 5'-phosphosulfate + GDP + Phosphate + Diphosphate  (cytosol)
   Genes: k141_20_125 and k141_20_126

10. Adenylyl-sulfate kinase, EC 2.7.1.25
   Adenosine 5'-phosphosulfate + ATP -> ADP + H+ + 3'-Phosphoadenylyl sulfate  (cytosol)
   Genes: k141_20_125 or k141_20_127 or (k141_20_125 and k141_20_126)

11. Phosphoadenylyl-sulfate reductase (thioredoxin), EC 1.8.4.8
   3'-Phosphoadenylyl sulfate + Reduced thioredoxin -> 2 H+ + Adenosine 3',5'-bisphosphate + Sulfite + Oxidized thioredoxin  (cytosol)
   Genes: k141_131_148 or k141_47_71 or k141_97_108

12. 3',5'-bisphosphate nucleotidase, EC 3.1.3.7, 3.1.3.97
   H2O + Adenosine 3',5'-bisphosphate -> AMP + Phosphate  (cytosol)
   Genes: k141_20_130

13. Sulfite reductase (NADPH2), EC 1.8.1.2
   5 H+ + 3 Nicotinamide adenine dinucleotide phosphate - reduced + Sulfite -> 3 H2O + Hydrogen sulfide + 3 Nicotinamide adenine dinucleotide phosphate  (cytosol)
   Genes: k141_140_94 or k141_96_63

14. Serine O-acetyltransferase, EC 2.3.1.30
   Acetyl-CoA + L-Serine <-> O-Acetyl-L-serine + Coenzyme A  (cytosol)
   Genes: k141_111_14 or k141_72_77 or k141_96_223

15. Cysteine synthase  Thiosulfate, EC 2.5.1.47, 2.5.1.49, 4.2.99.8
   O-Acetyl-L-serine + Reduced thioredoxin + Thiosulfate -> Acetate + L-Cysteine + H+ + Sulfite + Oxidized thioredoxin  (cytosol)
   Genes: k141_115_13 or k141_46_11

16. O-acetyl-L-serine sulfhydrylase, EC 2.5.1.47
   O-Acetyl-L-serine + Thiosulfate -> Acetate + S-Sulfo-L-cysteine  (cytosol)
   Genes: k141_115_13 or k141_46_11

17. S-sulfo-L-cysteine sulfite lyase
   2 Reduced glutathione + S-Sulfo-L-cysteine -> L-Cysteine + Oxidized glutathione + H+ + Sulfite  (cytosol)

Subsystem: Cysteine Metabolism